Galactose metabolism in Gemmatimonas phototrophica
Subsystem of KBase model GCF_000695095.2, a genome-scale metabolic model of Gemmatimonas phototrophica. It holds 3 reactions and 6 genes.
The model file names no subsystems; reactions are grouped by the subsystem or pathway that their identifiers have in BiGG, VMH, KEGG or MetaCyc, so a group may be only a fragment of its pathway.

1. ATP:D-tagatose-6-phosphate 1-phosphotransferase (rxn02314_c0), EC 2.7.1.11, 2.7.1.144, 2.7.1.56
   ATP + D-Tagatose 6-phosphate <=> ADP + H+ + D-Tagatose 1,6-biphosphate  (cytosol)
   Genes: GEMMAAP_RS14615

2. UDPglucose 4-epimerase (rxn00214_c0), EC 5.1.3.2
   UDP-glucose <=> UDP-galactose  (cytosol)
   Genes: GEMMAAP_RS10220 and GEMMAAP_RS02460 and GEMMAAP_RS10340 and GEMMAAP_RS14105

3. ATP:D-galactose 1-phosphotransferase (rxn00808_c0), EC 2.7.1.6
   ATP + Galactose <=> ADP + H+ + D-Galactose 1-phosphate  (cytosol)
   Genes: GEMMAAP_RS12680